One subsystem of Shewanella_sp_S8_bc8_testmultiplegenomes (TheMEMOLab/SalmonMicrobialGenomeAtlas_SMGA), a genome-scale metabolic model of Shewanella sp. S8: 29 reactions and 16 genes.

- ATP + D-Glycero-D-manno-heptose 7-phosphate => ADP + D-Glycero-D-manno-heptose 1,7-bisphosphate + H+ in the cytosol. D-glycero-D-manno-heptose 7-phosphate kinase, encoded by Shewanella_sp._S8_bc8__testmultiplegenomes.RAST.CDS.1751 or Shewanella_sp._S8_bc8__testmultiplegenomes.RAST.CDS.1751.
- D-Glycero-D-manno-heptose 1,7-bisphosphate + H2O => D-Glycero-D-manno-heptose 1-phosphate + phosphate in the cytosol. D-glycero-D-manno-heptose 1,7-bisphosphate phosphatase, encoded by Shewanella_sp._S8_bc8__testmultiplegenomes.RAST.CDS.2632.
- ATP + D-Glycero-D-manno-heptose 1-phosphate + H+ => ADP-D-glycero-D-manno-heptose + Diphosphate in the cytosol. D-glycero-D-manno-hepose 1-phosphate adenyltransferase (EC 2.7.7.70), encoded by Shewanella_sp._S8_bc8__testmultiplegenomes.RAST.CDS.1751 or Shewanella_sp._S8_bc8__testmultiplegenomes.RAST.CDS.1751.
- ADP-D-glycero-D-manno-heptose => ADP-L-glycero-D-manno-heptose in the cytosol. ADP-D-glycero-D-manno-heptose epimerase (EC 5.1.3.20), no gene assigned.
- ADP-L-glycero-D-manno-heptose + KDO(2)-lipid (A) => ADP + H+ + heptosyl-kdo2-lipidA in the cytosol. heptosyltransferase I (LPS core synthesis) (EC 2.4), no gene assigned.
- ADP-L-glycero-D-manno-heptose + heptosyl-kdo2-lipidA => ADP + H+ + heptosyl-heptosyl-kdo2-lipidA in the cytosol. heptosyltransferase II (LPS core synthesis) (EC 2), encoded by Shewanella_sp._S8_bc8__testmultiplegenomes.RAST.CDS.881.
- ATP + heptosyl-heptosyl-kdo2-lipidA => ADP + H+ + phospho-heptosyl-heptosyl-kdo2-lipidA in the cytosol. LPS heptose kinase I (LPS core synthesis), no gene assigned.
- ADP-L-glycero-D-manno-heptose + phospho-heptosyl-heptosyl-kdo2-lipidA => ADP + H+ + heptosyl-phospho-heptosyl-heptosyl-kdo2-lipidA in the cytosol. heptosyltransferase III (LPS core synthesis), no gene assigned.
- ATP + heptosyl-phospho-heptosyl-heptosyl-kdo2-lipidA => ADP + H+ + phospho-heptosyl-phospho-heptosyl-heptosyl-kdo2-lipidA in the cytosol. LPS heptose kinase II (LPS core synthesis), no gene assigned.
- CMP-3-deoxy-D-manno-octulosonate + phospho-heptosyl-phospho-heptosyl-heptosyl-kdo2-lipidA => CMP + H+ + kdo-phospho-heptosyl-phospho-heptosyl-heptosyl-kdo2-lipidA in the cytosol. 3-deoxy-D-manno-octulosonic acid transferase III (LPS core biosynthesis), no gene assigned.
- dTDP-L-rhamnose + kdo-phospho-heptosyl-phospho-heptosyl-heptosyl-kdo2-lipidA => dTDP + H+ + inner core oligosaccharide lipid A (E coli) in the cytosol. rhamnosyltransferase I (LPS core biosynthesis), no gene assigned.
- inner core oligosaccharide lipid A (E coli) + UDPglucose => glucosyl-inner core oligosaccharide lipid A + H+ + UDP in the cytosol. glucosyltransferase I (LPS core synthesis), no gene assigned.
- glucosyl-inner core oligosaccharide lipid A + UDPglucose => galactosyl-glucosyl-inner core oligosaccharide lipid A + H+ + UDP in the cytosol. galactosyltransferase I (LPS core synthesis), no gene assigned.
- galactosyl-glucosyl-inner core oligosaccharide lipid A + UDPglucose => glucosyl-galactosyl-glucosyl-inner core oligosaccharide lipid A + H+ + UDP in the cytosol. glucosyltransferase II (LPS core synthesis), no gene assigned.
- glucosyl-galactosyl-glucosyl-inner core oligosaccharide lipid A + UDPglucose => glucosyl-glucosyl-galactosyl-glucosyl-inner core oligosaccharide lipid A + H+ + UDP in the cytosol. glucosyltransferase III (LPS core synthesis), no gene assigned.
- ADP-L-glycero-D-manno-heptose + glucosyl-glucosyl-galactosyl-glucosyl-inner core oligosaccharide lipid A => ADP + core oligosaccharide lipid A + H+ in the cytosol. heptosyltransferase IV (LPS core synthesis) (EC 2.4.1.56), no gene assigned.
- D-Arabinose 5-phosphate + H2O + Phosphoenolpyruvate <=> 3-Deoxy-D-manno-octulosonate 8-phosphate + phosphate in the cytosol. 3-deoxy-D-manno-octulosonic-acid 8-phosphate synthease, reversible, encoded by Shewanella_sp._S8_bc8__testmultiplegenomes.RAST.CDS.4520.
- H2O + 3-Deoxy-D-manno-octulosonate 8-phosphate => 3-Deoxy-D-manno-2-octulosonate + phosphate in the cytosol. 3-deoxy-manno-octulosonate-8-phosphatase (EC 3.1.3.45), encoded by Shewanella_sp._S8_bc8__testmultiplegenomes.RAST.CDS.158.
- CTP + 3-Deoxy-D-manno-2-octulosonate => CMP-3-deoxy-D-manno-octulosonate + Diphosphate in the cytosol. 3-deoxy-manno-octulosonate cytidylyltransferase (EC 2.7.7.38), encoded by Shewanella_sp._S8_bc8__testmultiplegenomes.RAST.CDS.3324.
- CMP-3-deoxy-D-manno-octulosonate + KDO-lipid IV(A) <=> CMP + H+ + KDO(2)-lipid IV(A) in the cytosol. 3-deoxy-D-manno-octulosonic acid transferase, encoded by Shewanella_sp._S8_bc8__testmultiplegenomes.RAST.CDS.879.
- Dodecanoyl-ACP (n-C12:0ACP) + KDO(2)-lipid IV(A) => acyl carrier protein + KDO(2)-lipid IV(A) with laurate in the cytosol. Endotoxin Synthesis (lauroyl transferase) (EC 2.3.1.241), encoded by Shewanella_sp._S8_bc8__testmultiplegenomes.RAST.CDS.1750.
- KDO(2)-lipid IV(A) with laurate + Myristoyl-ACP (n-C14:0ACP) => acyl carrier protein + KDO(2)-lipid (A) in the cytosol. Endotoxin Synthesis (myristoyl transferase) (EC 2.3.1.243), encoded by Shewanella_sp._S8_bc8__testmultiplegenomes.RAST.CDS.3454.
- CMP-3-deoxy-D-manno-octulosonate + 2,3,23-Tetrakis(beta-hydroxymyristoyl)-D-glucosaminyl-1,6-beta-D-glucosamine 1,4-bisphosphate => CMP + H+ + KDO-lipid IV(A) in the cytosol. 3-deoxy-D-manno-octulosonic acid transferase (EC 2.4.99.12), encoded by Shewanella_sp._S8_bc8__testmultiplegenomes.RAST.CDS.879.
- dTDP-4-dehydro-6-deoxy-L-mannose(2-) + H+ + NADPH <=> dTDP-L-rhamnose + NADP+ in the cytosol. dTDP-4-dehydrorhamnose reductase, reversible, encoded by Shewanella_sp._S8_bc8__testmultiplegenomes.RAST.CDS.365 or Shewanella_sp._S8_bc8__testmultiplegenomes.RAST.CDS.3853.
- H2O + UDP-3-O-(3-hydroxytetradecanoyl)-N-acetylglucosamine => Acetate + UDP-3-O-(3-hydroxytetradecanoyl)-D-glucosamine in the cytosol. UDP-3-O-acetylglucosamine deacetylase (EC 3.5.1.108), encoded by Shewanella_sp._S8_bc8__testmultiplegenomes.RAST.CDS.396.
- (R)-3-Hydroxytetradecanoyl-[acyl-carrier protein] + UDP-3-O-(3-hydroxytetradecanoyl)-D-glucosamine => acyl carrier protein + H+ + UDP-2,3-bis(3-hydroxytetradecanoyl)glucosamine in the cytosol. UDP-3-O-(3-hydroxymyristoyl)glucosamine acyltransferase (EC 2.3.1.191), encoded by Shewanella_sp._S8_bc8__testmultiplegenomes.RAST.CDS.3866.
- 2,3-Bis(3-hydroxytetradecanoyl)-beta-D-glucosaminyl 1-phosphate + UDP-2,3-bis(3-hydroxytetradecanoyl)glucosamine => H+ + Lipid A Disaccharide + UDP in the cytosol. Lipid A disaccaride synthase (EC 2.4.1.182), encoded by Shewanella_sp._S8_bc8__testmultiplegenomes.RAST.CDS.3863.
- ATP + Lipid A Disaccharide => ADP + H+ + 2,3,23-Tetrakis(beta-hydroxymyristoyl)-D-glucosaminyl-1,6-beta-D-glucosamine 1,4-bisphosphate in the cytosol. Tetraacyldisaccharide 4kinase (EC 2.7.1.130), encoded by Shewanella_sp._S8_bc8__testmultiplegenomes.RAST.CDS.3648.
- H2O + UDP-2,3-bis(3-hydroxytetradecanoyl)glucosamine => 2 H+ + 2,3-Bis(3-hydroxytetradecanoyl)-beta-D-glucosaminyl 1-phosphate + UMP in the cytosol. UDP-sugar hydrolase (EC 3.6.1.54), encoded by Shewanella_sp._S8_bc8__testmultiplegenomes.RAST.CDS.3731.

Genes: Shewanella_sp._S8_bc8__testmultiplegenomes.RAST.CDS.879, Shewanella_sp._S8_bc8__testmultiplegenomes.RAST.CDS.1750, Shewanella_sp._S8_bc8__testmultiplegenomes.RAST.CDS.3454, Shewanella_sp._S8_bc8__testmultiplegenomes.RAST.CDS.1751, Shewanella_sp._S8_bc8__testmultiplegenomes.RAST.CDS.2632, Shewanella_sp._S8_bc8__testmultiplegenomes.RAST.CDS.881, Shewanella_sp._S8_bc8__testmultiplegenomes.RAST.CDS.3324, Shewanella_sp._S8_bc8__testmultiplegenomes.RAST.CDS.158, Shewanella_sp._S8_bc8__testmultiplegenomes.RAST.CDS.4520, Shewanella_sp._S8_bc8__testmultiplegenomes.RAST.CDS.3863, Shewanella_sp._S8_bc8__testmultiplegenomes.RAST.CDS.365, Shewanella_sp._S8_bc8__testmultiplegenomes.RAST.CDS.3853, Shewanella_sp._S8_bc8__testmultiplegenomes.RAST.CDS.3648, Shewanella_sp._S8_bc8__testmultiplegenomes.RAST.CDS.3866, Shewanella_sp._S8_bc8__testmultiplegenomes.RAST.CDS.396, Shewanella_sp._S8_bc8__testmultiplegenomes.RAST.CDS.3731

Subsystem: Lipopolysaccharide biosynthesis